One subsystem of Model Exported from COBRA Toolbox (emilpaulitz/PCM), a genome-scale metabolic model of Arabidopsis thaliana: 4 reactions and 12 genes.

- Adenosine 5-triphosphate + Guanosine diphosphate -> Adenosine 5-diphosphate + Guanosine triphosphate in the chloroplast. ATP:GDP phosphotransferase (EC 2.7.4.6), encoded by LOC112289340 or LOC112290442 or lcl_NC_037268.1_prot_XP_024398553.1_1052.
- Adenosine 5-triphosphate + GMP <-> Adenosine 5-diphosphate + Guanosine diphosphate + 2 H+, proton in the chloroplast. ATP:GMP phosphotransferase (EC 2.7.4.8), encoded by AT3G06200. Imported from aragem model, gpr from Uniprot
- H2O, water + NAD+ + H+, proton + Inosine 5-Monophosphate <-> NADH + Xanthosine 5'-phosphate in the chloroplast. IMP:NAD+ oxidoreductase (EC 1.1.1.205), encoded by GRMZM2G035042_T01.CDS. Evidence and GPR from Uniprot or BRENDA
- H2O, water + Adenosine 5-triphosphate + Glutamine + Xanthosine 5'-phosphate -> Diphosphate, Pyrophosphate + Adenosine 5-monophosphate + Glutamate + 2 H+, proton + GMP in the chloroplast. xanthosine-5'-phosphate:L-glutamine amido-ligase (AMP-forming) (EC 6.3.5.2), encoded by GRMZM2G029573_T02.CDS or GRMZM2G029573_T03.CDS or GRMZM2G029573_T04.CDS or GRMZM2G147450_T03.CDS or GRMZM2G147450_T01.CDS or GRMZM2G147450_T02.CDS or GRMZM2G029573_T01.CDS. Evidence and GPR from Uniprot or BRENDA

Genes: LOC112289340, LOC112290442, lcl_NC_037268.1_prot_XP_024398553.1_1052, AT3G06200, GRMZM2G035042_T01.CDS, GRMZM2G029573_T02.CDS, GRMZM2G029573_T03.CDS, GRMZM2G029573_T04.CDS, GRMZM2G147450_T03.CDS, GRMZM2G147450_T01.CDS, GRMZM2G147450_T02.CDS, GRMZM2G029573_T01.CDS

Subsystem: MetaCyc:guanosine ribonucleotides de novo biosynthesis